Alternate Carbon and Nitrogen source, Amines and Polyamines Metabolism in Pseudomonas putida KT2440
Subsystem of m9-EX_glc_e7.44-imipenem_7minContext_Model (extrevaro/e-merlin), a genome-scale metabolic model of Pseudomonas putida KT2440. It holds 18 reactions and 29 genes.
The model file names no subsystems; reactions are grouped by the subsystem or pathway that their identifiers have in BiGG, VMH, KEGG or MetaCyc, so a group may be only a fragment of its pathway.

reaction | equation | compartment | EC | gene rule | PMID
CHOLINE-SULFATASE-RXN | Choline sulfate + H2O → Choline C5H14NO + H+ + Sulfate | cytosol | 3.1.6.6 | PP_0077 | -
Creatinase | Creatine cytosol + H2O → Sarcosine C3H7NO2 + Urea CH4N2O | cytosol | - | PP_3667 | -
Creatinine iminohydrolase | Creatinine + H+ + H2O → N Methylhydantoin + Ammonium | cytosol | - | PP_3189 | -
N methylhydantoinase  ATP hydrolysing | ATP C10H12N5O13P3 + 2 H2O + N Methylhydantoin → N Carbamoylsarcosine + ADP C10H12N5O10P2 + 2 H+ + Phosphate | cytosol | - | PP_3514 and PP_3515 | -
N carbamoylsarcosine amidohydrolase | N Carbamoylsarcosine + 2 H+ + H2O → CO2 + Ammonium + Sarcosine C3H7NO2 | cytosol | - | PP_3941 | -
Gamma glutamyl spermidine oxidase | Gamma glutamyl spermidine + H2O + O2 → 1 3 Diaminopropane C3H12N2 + Gamma-glutamyl-gamma-butyraldehyde + Hydrogen peroxide | cytosol | - | PP_2448 or PP_3146 or PP_4020 or PP_4548 or PP_5273 | -
Gamma glutamyl diaminopropane synthase | 1 3 Diaminopropane C3H12N2 + ATP C10H12N5O13P3 + L-Glutamate → ADP C10H12N5O10P2 + Gamma glutamyl diaminopropane + H+ + Phosphate | cytosol | - | PP_2178 or PP_3148 or PP_4399 or PP_4547 or PP_5183 or PP_5184 or PP_5299 | -
Gamma glutamyl diaminopropane oxidase | Gamma glutamyl diaminopropane + H2O + O2 → Gamma glutamyl beta Aminopropion aldehyde + Hydrogen peroxide + Ammonium | cytosol | - | PP_4548 | -
Gamma glutamyl beta aminopropionate dehydrogenase | Gamma glutamyl beta Aminopropion aldehyde + H2O + NAD+ ⇌ Gamma glutamyl gamma beta Aminopropionate + 2 H+ + NADH | cytosol | - | PP_5278 | -
Gamma glutamyl beta aminopropionic acid hydrolase | Gamma glutamyl gamma beta Aminopropionate + H2O → Beta-Alanine + L-Glutamate | cytosol | - | PP_1842 or PP_2179 or PP_3598 or PP_5298 | -
Gamma glutamyl cadaverine synthase | 1,5-Diaminopentane + ATP C10H12N5O13P3 + L-Glutamate → ADP C10H12N5O10P2 + Gamma glutamyl cadaverine synthase + H+ + Phosphate | cytosol | - | PP_2178 or PP_3148 or PP_4399 or PP_4547 or PP_5183 or PP_5184 or PP_5299 | -
Gamma glutamyl cadaverine oxidase | Gamma glutamyl cadaverine synthase + H2O + O2 → Gamma glutamyl delta Aminopentanal + Hydrogen peroxide + Ammonium | cytosol | - | PP_2448 or PP_3146 or PP_4020 or PP_4548 or PP_5273 | -
Gamma glutamyl delta aminovalerate dehydrogenase | Gamma glutamyl delta Aminopentanal + H2O + NAD+ ⇌ Gamma glutamyl gamma delta Aminovalerate acid + 2 H+ + NADH | cytosol | - | PP_5278 | -
Gamma glutamyl delta amino valeric acid hydrolase | Gamma glutamyl gamma delta Aminovalerate acid + H2O → 5-Aminopentanoate + L-Glutamate | cytosol | - | PP_1842 or PP_2179 or PP_3598 or PP_5298 | -
Gamma glutamyl gamma aminobutyric acid dehydrogenase | Gamma-glutamyl-gamma-butyraldehyde + H2O + NAD+ ⇌ Gamma-glutamyl-gamma aminobutyric acid + 2 H+ + NADH | cytosol | - | PP_5278 | -
Glycine betaine CoA C acetyltransferase | CoA + 3 dehydrocarnitine coenzyme A ⇌ Acetyl-CoA + Glycine betaine coenzyme A | cytosol | - | PP_0303 or PP_2051 or PP_4636 | -
Putrescine Transaminase  pyruvate | Putrescine + Pyruvate → 4-Aminobutanal + L-Alanine | cytosol | - | PP_2180 or PP_5182 | -
Betaine-aldehyde dehydrogenase | Betaine aldehyde + H2O + NADP+ → Glycine betaine + 2 H+ + NADPH | cytosol | 1.2.1.8 | PP_5063 | -

Genes: PP_3941, PP_0077, PP_3667, PP_3189, PP_1842, PP_2179, PP_3598, PP_5298, PP_5278, PP_2448, PP_3146, PP_4020, PP_4548, PP_5273, PP_2178, PP_3148, PP_4399, PP_4547, PP_5183, PP_5184, PP_5299, PP_0303, PP_2051, PP_4636, PP_3514, PP_3515, PP_2180, PP_5182, PP_5063